# Sulfur cycle - Legionella pneumophila subsp. pneumophila ATCC 43290 (serogroup 12)
KEGG pathway lpe01320
Organism: Legionella pneumophila subsp. pneumophila ATCC 43290 (serogroup 12) (Prokaryotes > Bacteria > other Gammaproteobacteria > Legionella)
Derived from the reference map by orthology, which does not show that the pathway is active here.
Class: Pathway map

## Reactions
- Hydrogen sulfide => L-Cysteine. O-Acetyl-L-serine + Hydrogen sulfide <=> L-Cysteine + Acetate (R00897, EC 2.5.1.47). Catalysed by cysteine synthase: lp12_2943.
